A KEGG organism pathway
Organism: Prochlorococcus marinus MIT 9515 (Prokaryotes > Bacteria > Cyanobacteriota > Prochlorococcus)
Derived from the reference map by orthology, which does not show that the pathway is active here.

## Reaction sequence 1 (genes listed for only part of it)
1) 5-Phospho-alpha-D-ribose 1-diphosphate <=> 1-(5-Phospho-D-ribosyl)-ATP. 1-(5-Phospho-D-ribosyl)-ATP + Diphosphate <=> ATP + 5-Phospho-alpha-D-ribose 1-diphosphate (R01071, EC 2.4.2.17). Catalysed by ATP phosphoribosyltransferase: hisG (P9515_06241); ATP phosphoribosyltransferase regulatory subunit: hisZ (P9515_09821).
2) 1-(5-Phospho-D-ribosyl)-ATP => Phosphoribosyl-AMP. 1-(5-Phospho-D-ribosyl)-ATP + H2O <=> Phosphoribosyl-AMP + Diphosphate (R04035, EC 3.6.1.31). Catalysed by phosphoribosyl-AMP cyclohydrolase / phosphoribosyl-ATP pyrophosphohydrolase: hisI (P9515_06431).
3) Phosphoribosyl-AMP => 5-(5-Phospho-D-ribosylaminoformimino)-1-(5-phosphoribosyl)-imidazole-4-carboxamide. Phosphoribosyl-AMP + H2O <=> 5-(5-Phospho-D-ribosylaminoformimino)-1-(5-phosphoribosyl)-imidazole-4-carboxamide (R04037, EC 3.5.4.19). Catalysed by phosphoribosyl-AMP cyclohydrolase / phosphoribosyl-ATP pyrophosphohydrolase: hisI.
4) 5-(5-Phospho-D-ribosylaminoformimino)-1-(5-phosphoribosyl)-imidazole-4-carboxamide <=> N-(5'-Phospho-D-1'-ribulosylformimino)-5-amino-1-(5''-phospho-D-ribosyl)-4-imidazolecarboxamide (R04640, EC 5.3.1.16). Catalysed by phosphoribosylformimino-5-aminoimidazole carboxamide ribotide isomerase: hisA (P9515_07851).
5) N-(5'-Phospho-D-1'-ribulosylformimino)-5-amino-1-(5''-phospho-D-ribosyl)-4-imidazolecarboxamide => D-erythro-1-(Imidazol-4-yl)glycerol 3-phosphate. N-(5'-Phospho-D-1'-ribulosylformimino)-5-amino-1-(5''-phospho-D-ribosyl)-4-imidazolecarboxamide + L-Glutamine <=> D-erythro-1-(Imidazol-4-yl)glycerol 3-phosphate + 1-(5'-Phosphoribosyl)-5-amino-4-imidazolecarboxamide + L-Glutamate (R04558, EC 4.3.2.10). Catalysed by imidazole glycerol-phosphate synthase subunit HisF: hisF (P9515_04921); imidazole glycerol-phosphate synthase subunit HisH: P9515_11501.
6) D-erythro-1-(Imidazol-4-yl)glycerol 3-phosphate => 3-(Imidazol-4-yl)-2-oxopropyl phosphate. D-erythro-1-(Imidazol-4-yl)glycerol 3-phosphate <=> 3-(Imidazol-4-yl)-2-oxopropyl phosphate + H2O (R03457, EC 4.2.1.19). Catalysed by imidazoleglycerol-phosphate dehydratase: P9515_03141.
7) 3-(Imidazol-4-yl)-2-oxopropyl phosphate <=> L-Histidinol phosphate. L-Histidinol phosphate + 2-Oxoglutarate <=> 3-(Imidazol-4-yl)-2-oxopropyl phosphate + L-Glutamate (R03243, EC 2.6.1.9). Catalysed by histidinol-phosphate aminotransferase: P9515_02151.
8) L-Histidinol phosphate => L-Histidinol. Reaction R03013. No gene is listed for this step.
9) L-Histidinol => L-Histidinal. L-Histidinol + NAD+ <=> L-Histidinal + NADH + H+ (R03012, EC 1.1.1.23). Catalysed by histidinol dehydrogenase: hisD (P9515_16681).
10) L-Histidinal => L-Histidine. L-Histidinal + H2O + NAD+ <=> L-Histidine + NADH + H+ (R01163, EC 1.1.1.23). Catalysed by histidinol dehydrogenase: hisD.

## Further reactions
* Imidazole-4-acetaldehyde => Imidazole-4-acetate. Imidazole-4-acetaldehyde + NAD+ + H2O <=> Imidazole-4-acetate + NADH + H+ (R04065, EC 1.2.1.3). Catalysed by aldehyde dehydrogenase (NAD+): P9515_03631.
* N-Formyl-L-aspartate => L-Aspartate. N-Formyl-L-aspartate + H2O <=> Formate + L-Aspartate (R00526, EC 3.5.1.15). Catalysed by aspartoacylase: aspA (P9515_02521).

This pathway is Histidine metabolism - Prochlorococcus marinus MIT 9515.
KEGG pathway pmc00340
Class: Metabolism > Amino acid metabolism
